One subsystem of rsol (cdanielmachado/carveme), a genome-scale metabolic model of an organism or community that the file does not name: 202 reactions and 158 genes (part 1 of 2).
The model file names no subsystems; reactions are grouped by the subsystem or pathway that their identifiers have in BiGG, VMH, KEGG or MetaCyc, so a group may be only a fragment of its pathway.

1. 1,4-alpha-D-glucan transport via ABC system (periplasm)
   ATP [cytosol] + H2O [cytosol] + 1,4-alpha-D-glucan [periplasm] → 1,4-alpha-D-glucan [cytosol] + ADP [cytosol] + H+ [cytosol] + Phosphate [cytosol]
   Genes: WP_011002070.1

2. 2-Acyl-sn-glycero-3-phosphoethanolamine (n-C12:0) transporter via facilitated diffusion (periplasm)
   2-Acyl-sn-glycero-3-phosphoethanolamine (n-C12:0) [periplasm] → 2-Acyl-sn-glycero-3-phosphoethanolamine (n-C12:0) [cytosol]
   Genes: WP_011001319.1

3. 2-Acyl-sn-glycero-3-phosphoethanolamine (n-C14:0) transporter via facilitated diffusion (periplasm)
   2-Acyl-sn-glycero-3-phosphoethanolamine (n-C14:0) [periplasm] → 2-Acyl-sn-glycero-3-phosphoethanolamine (n-C14:0) [cytosol]
   Genes: WP_011001319.1

4. 2-Acyl-sn-glycero-3-phosphoethanolamine (n-C14:1) transporter via facilitated diffusion (periplasm)
   2-Acyl-sn-glycero-3-phosphoethanolamine (n-C14:1) [periplasm] → 2-Acyl-sn-glycero-3-phosphoethanolamine (n-C14:1) [cytosol]
   Genes: WP_011001319.1

5. 2-Acyl-sn-glycero-3-phosphoethanolamine (n-C16:0) transporter via facilitated diffusion (periplasm)
   2-Acyl-sn-glycero-3-phosphoethanolamine (n-C16:0) [periplasm] → 2-Acyl-sn-glycero-3-phosphoethanolamine (n-C16:0) [cytosol]
   Genes: WP_011001319.1

6. 2-Acyl-sn-glycero-3-phosphoethanolamine (n-C16:1) transporter via facilitated diffusion (periplasm)
   2-Acyl-sn-glycero-3-phosphoethanolamine (n-C16:1) [periplasm] → 2-Acyl-sn-glycero-3-phosphoethanolamine (n-C16:1) [cytosol]
   Genes: WP_011001319.1

7. 2-Acyl-sn-glycero-3-phosphoethanolamine (n-C18:0) transporter via facilitated diffusion (periplasm)
   2-Acyl-sn-glycero-3-phosphoethanolamine (n-C18:0) [periplasm] → 2-Acyl-sn-glycero-3-phosphoethanolamine (n-C18:0) [cytosol]
   Genes: WP_011001319.1

8. 2-Acyl-sn-glycero-3-phosphoethanolamine (n-C18:1) transporter via facilitated diffusion (periplasm)
   2-Acyl-sn-glycero-3-phosphoethanolamine (n-C18:1) [periplasm] → 2-Acyl-sn-glycero-3-phosphoethanolamine (n-C18:1) [cytosol]
   Genes: WP_011001319.1

9. 2-Acyl-sn-glycero-3-phosphoglycerol (n-C12:0) transporter via facilitated diffusion (periplasm)
   2-Acyl-sn-glycero-3-phosphoglycerol (n-C12:0) [periplasm] → 2-Acyl-sn-glycero-3-phosphoglycerol (n-C12:0) [cytosol]
   Genes: WP_011001319.1

10. 2-Acyl-sn-glycero-3-phosphoglycerol (n-C14:0) transporter via facilitated diffusion (periplasm)
   2-Acyl-sn-glycero-3-phosphoglycerol (n-C14:0) [periplasm] → 2-Acyl-sn-glycero-3-phosphoglycerol (n-C14:0) [cytosol]
   Genes: WP_011001319.1

11. 2-Acyl-sn-glycero-3-phosphoglycerol (n-C14:1) transporter via facilitated diffusion (periplasm)
   2-Acyl-sn-glycero-3-phosphoglycerol (n-C14:1) [periplasm] → 2-Acyl-sn-glycero-3-phosphoglycerol (n-C14:1) [cytosol]
   Genes: WP_011001319.1

12. 2-Acyl-sn-glycero-3-phosphoglycerol (n-C16:0) transporter via facilitated diffusion (periplasm)
   2-Acyl-sn-glycero-3-phosphoglycerol (n-C16:0) [periplasm] → 2-Acyl-sn-glycero-3-phosphoglycerol (n-C16:0) [cytosol]
   Genes: WP_011001319.1

13. 2-Acyl-sn-glycero-3-phosphoglycerol (n-C16:1) transporter via facilitated diffusion (periplasm)
   2-Acyl-sn-glycero-3-phosphoglycerol (n-C16:1) [periplasm] → 2-Acyl-sn-glycero-3-phosphoglycerol (n-C16:1) [cytosol]
   Genes: WP_011001319.1

14. 2-Acyl-sn-glycero-3-phosphoglycerol (n-C18:0) transporter via facilitated diffusion (periplasm)
   2-Acyl-sn-glycero-3-phosphoglycerol (n-C18:0) [periplasm] → 2-Acyl-sn-glycero-3-phosphoglycerol (n-C18:0) [cytosol]
   Genes: WP_011001319.1

15. 2-Acyl-sn-glycero-3-phosphoglycerol (n-C18:1) transporter via facilitated diffusion (periplasm)
   2-Acyl-sn-glycero-3-phosphoglycerol (n-C18:1) [periplasm] → 2-Acyl-sn-glycero-3-phosphoglycerol (n-C18:1) [cytosol]
   Genes: WP_011001319.1

16. 2DHGLCNkt tpp
   H+ [periplasm] + 2-Dehydro-D-gluconate [periplasm] → H+ [cytosol] + 2-Dehydro-D-gluconate [cytosol]

17. 3,4DHBZ1t LPAREN pp RPAREN
   H+ [periplasm] + 3,4-Dihydroxybenzoate [periplasm] ⇌ H+ [cytosol] + 3,4-Dihydroxybenzoate [cytosol]
   Genes: WP_011001043.1

18. DHCINM transport via diffusion   periplasm
   3,4-Dihydroxy-trans-cinnamate [periplasm] ⇌ 3,4-Dihydroxy-trans-cinnamate [cytosol]

19. H+/Isovalerate symport (periplasm)
   H+ [periplasm] + 3-Methylbutanoic acid [periplasm] → H+ [cytosol] + 3-Methylbutanoic acid [cytosol]
   Genes: WP_011001888.1

20. Na+/Isovalerate symport (periplasm)
   Sodium [periplasm] + 3-Methylbutanoic acid [periplasm] → Sodium [cytosol] + 3-Methylbutanoic acid [cytosol]
   Genes: WP_011001888.1

21. 3OXOADPt LPAREN pp RPAREN
   H+ [periplasm] + 3-Oxoadipate [periplasm] ⇌ H+ [cytosol] + 3-Oxoadipate [cytosol]
   Genes: WP_086004981.1

22. 4 hydroxyphenylacetate transport in via proton symport periplasm
   H+ [periplasm] + 4-Hydroxyphenylacetate [periplasm] → H+ [cytosol] + 4-Hydroxyphenylacetate [cytosol]
   Genes: WP_011002275.1 or WP_011002558.1 or WP_043876914.1

23. N-Acetyl-D-glucosamine transport via PEP:Pyr PTS  (periplasm)
   Phosphoenolpyruvate [cytosol] + N-Acetyl-D-glucosamine [periplasm] → N-Acetyl-D-glucosamine 6-phosphate [cytosol] + Pyruvate [cytosol]
   Genes: WP_011000311.1 or (WP_011000311.1 and WP_011000312.1)

24. Pyruvate reversible transport via proton symport (periplasm)
   H+ [periplasm] + Pyruvate [periplasm] ⇌ H+ [cytosol] + Pyruvate [cytosol]
   Genes: WP_011001888.1

25. O-Acetyl-L-serine export via facilitated transport
   O-Acetyl-L-serine [cytosol] → O-Acetyl-L-serine [periplasm]
   Genes: WP_019717202.1 or WP_086004968.1

26. Acetate reversible transport via proton symport (periplasm)
   Acetate [periplasm] + H+ [periplasm] ⇌ Acetate [cytosol] + H+ [cytosol]
   Genes: WP_011000294.1 or WP_011001888.1

27. Na+/Acetate symport (periplasm)
   Acetate [periplasm] + Sodium [periplasm] ⇌ Acetate [cytosol] + Sodium [cytosol]
   Genes: WP_011001888.1

28. Adenine transport via proton symport (reversible) (periplasm)
   Adenine [periplasm] + H+ [periplasm] ⇌ Adenine [cytosol] + H+ [cytosol]
   Genes: WP_011004922.1

29. Adenosine transport in via proton symport (periplasm)
   Adenosine [periplasm] + H+ [periplasm] ⇌ Adenosine [cytosol] + H+ [cytosol]

30. 2-oxoglutarate reversible transport via symport (periplasm)
   2-Oxoglutarate [periplasm] + H+ [periplasm] ⇌ 2-Oxoglutarate [cytosol] + H+ [cytosol]
   Genes: WP_011003328.1 or WP_086004981.1

31. D-alanyl-D-alanine (DalaDala) transport via ABC system (periplasm)
   ATP [cytosol] + H2O [cytosol] + D-Alanyl-D-alanine [periplasm] → ADP [cytosol] + D-Alanyl-D-alanine [cytosol] + H+ [cytosol] + Phosphate [cytosol]
   Genes: WP_011001820.1 or (WP_011001124.1 and WP_011001821.1 and WP_011001823.1) or (WP_011001819.1 and WP_011001821.1 and WP_011002776.1) or (WP_011001821.1 and WP_011001823.1 and WP_011002775.1) or (WP_011001821.1 and WP_011002775.1 and WP_011002776.1) or (WP_011001819.1 and WP_011001821.1 and WP_011002772.1 and WP_011002776.1) or (WP_011001821.1 and WP_011002772.1 and WP_011002775.1 and WP_011002776.1) or (WP_011001821.1 and WP_011002774.1 and WP_011002775.1 and WP_011002776.1)

32. L-asparagine reversible transport via proton symport (periplasm)
   L-Asparagine [periplasm] + H+ [periplasm] ⇌ L-Asparagine [cytosol] + H+ [cytosol]

33. Arsenite transporter via sodium antiport (periplasm)
   Arsenite [cytosol] + Sodium [periplasm] → Sodium [cytosol] + Arsenite [periplasm]

34. Arsenate reversible transport via symport (periplasm)
   H+ [periplasm] + Arsenate [periplasm] ⇌ Arsenate [cytosol] + H+ [cytosol]
   Genes: WP_011001262.1

35. L-aspartate transport via ABC system (periplasm), EC 3.6.3.21
   ATP [cytosol] + H2O [cytosol] + L-Aspartate [periplasm] → ADP [cytosol] + L-Aspartate [cytosol] + H+ [cytosol] + Phosphate [cytosol]
   Genes: (WP_011002187.1 and WP_086004969.1) or (WP_011000443.1 and WP_011000444.1 and WP_016724024.1) or (WP_011000443.1 and WP_011000444.1 and WP_011000445.1 and WP_016724024.1) or (WP_011000443.1 and WP_011000445.1 and WP_011004226.1 and WP_016724024.1)

36. Aspartate transport via proton symport (2 H) (periplasm)
   L-Aspartate [periplasm] + 2 H+ [periplasm] → L-Aspartate [cytosol] + 2 H+ [cytosol]
   Genes: WP_011000294.1

37. L-aspartate transport in via proton symport (periplasm)
   L-Aspartate [periplasm] + H+ [periplasm] → L-Aspartate [cytosol] + H+ [cytosol]
   Genes: WP_011001894.1

38. Butanesulfonate transport via ABC system (periplasm)
   ATP [cytosol] + H2O [cytosol] + Butanesulfonate [periplasm] → ADP [cytosol] + Butanesulfonate [cytosol] + H+ [cytosol] + Phosphate [cytosol]
   Genes: WP_011001287.1 or WP_011001290.1 or WP_011003253.1 or (WP_011001150.1 and WP_011003253.1) or (WP_011001287.1 and WP_011001290.1) or (WP_011004754.1 and WP_011004755.1) or (WP_011001287.1 and WP_011001289.1 and WP_011001290.1)

39. Butyrate transport via proton symport, reversible (periplasm)
   Butyrate (n-C4:0) [periplasm] + H+ [periplasm] ⇌ Butyrate (n-C4:0) [cytosol] + H+ [cytosol]
   Genes: WP_011001888.1

40. Butyrate transport via sodium symport (periplasm)
   Butyrate (n-C4:0) [periplasm] + Sodium [periplasm] → Butyrate (n-C4:0) [cytosol] + Sodium [cytosol]
   Genes: WP_011001888.1

41. Benzaldehyde transport in via proton symport (periplasm)
   H+ [periplasm] + Benzaldehyde [periplasm] → H+ [cytosol] + Benzaldehyde [cytosol]

42. Benzoate transport in via proton symport (periplasm)
   H+ [periplasm] + Benzoate [periplasm] → H+ [cytosol] + Benzoate [cytosol]
   Genes: WP_011000294.1 or WP_011003371.1

43. Cadmium (Cd+2) transport out via proton antiport (periplasm)
   Cadmium [cytosol] + H+ [periplasm] + Potassium [periplasm] → H+ [cytosol] + Potassium [cytosol] + Cadmium [periplasm]
   Genes: WP_011001594.1 or (WP_011001594.1 and WP_011002970.1) or (WP_011003831.1 and WP_011003833.1 and WP_011004331.1) or (WP_011002970.1 and WP_011003831.1 and WP_011003833.1 and WP_011004331.1)

44. L-Cysteinylglycine (Cys-Gly) transport via ABC system (periplasm)
   ATP [cytosol] + H2O [cytosol] + Cys-Gly [periplasm] → ADP [cytosol] + Cys-Gly [cytosol] + H+ [cytosol] + Phosphate [cytosol]
   Genes: (WP_011001124.1 and WP_011001821.1 and WP_011001823.1) or (WP_011001819.1 and WP_011001821.1 and WP_011002776.1) or (WP_011001821.1 and WP_011001823.1 and WP_011002775.1) or (WP_011001821.1 and WP_011002775.1 and WP_011002776.1) or (WP_011001819.1 and WP_011001821.1 and WP_011002772.1 and WP_011002776.1) or (WP_011001821.1 and WP_011002772.1 and WP_011002775.1 and WP_011002776.1) or (WP_011001821.1 and WP_011002774.1 and WP_011002775.1 and WP_011002776.1)

45. Choline transport via ABC system (periplasm)
   ATP [cytosol] + H2O [cytosol] + Choline [periplasm] → ADP [cytosol] + Choline [cytosol] + H+ [cytosol] + Phosphate [cytosol]
   Genes: WP_011001910.1 or WP_011002433.1 or WP_011002861.1

46. CITt kt
   Citrate [periplasm] + H+ [periplasm] → Citrate [cytosol] + H+ [cytosol]
   Genes: WP_011003839.1

47. CO2 transporter via diffusion (periplasm)
   CO2 [periplasm] ⇌ CO2 [cytosol]
   Genes: none (spontaneous)

48. Cobalt transport out via proton antiporter (periplasm)
   Co2+ [cytosol] + H+ [periplasm] + Potassium [periplasm] → H+ [cytosol] + Potassium [cytosol] + Co2+ [periplasm]
   Genes: WP_011001594.1 or (WP_011001594.1 and WP_011002970.1) or (WP_011003831.1 and WP_011003833.1 and WP_011004331.1) or (WP_011002970.1 and WP_011003831.1 and WP_011003833.1 and WP_011004331.1)

49. P-cresol transport out via proton antiport (periplasm)
   P-Cresol [cytosol] + H+ [periplasm] → H+ [cytosol] + P-Cresol [periplasm]

50. L-carnitine transport via ABC system (periplasm)
   ATP [cytosol] + H2O [cytosol] + L-Carnitine [periplasm] → ADP [cytosol] + L-Carnitine [cytosol] + H+ [cytosol] + Phosphate [cytosol]
   Genes: WP_011002433.1 or WP_011003386.1 or (WP_011003385.1 and WP_011003386.1)

51. L-carnitine outward transport (H+ antiport)
   L-Carnitine [periplasm] + H+ [periplasm] ⇌ L-Carnitine [cytosol] + H+ [cytosol]
   Genes: WP_011000506.1 or WP_011002952.1 or WP_011002953.1 or WP_011003839.1

52. D-carnitine transport via ABC system (periplasm)
   ATP [cytosol] + H2O [cytosol] + D-Carnitine [periplasm] → ADP [cytosol] + D-Carnitine [cytosol] + H+ [cytosol] + Phosphate [cytosol]
   Genes: WP_011003386.1 or (WP_011003385.1 and WP_011003386.1)

53. D-carnitine outward transport (H+ antiport)
   D-Carnitine [periplasm] + H+ [periplasm] ⇌ D-Carnitine [cytosol] + H+ [cytosol]
   Genes: WP_011000506.1 or WP_011002952.1 or WP_011002953.1 or WP_011003839.1

54. Crotonobetaine transport via ABC system (periplasm)
   ATP [cytosol] + H2O [cytosol] + Crotonobetaine [periplasm] → ADP [cytosol] + Crotonobetaine [cytosol] + H+ [cytosol] + Phosphate [cytosol]
   Genes: WP_011003386.1 or (WP_011003385.1 and WP_011003386.1)

55. Cronobetaine outward transport (H+ antiport)
   Crotonobetaine [periplasm] + H+ [periplasm] ⇌ Crotonobetaine [cytosol] + H+ [cytosol]
   Genes: WP_011000506.1 or WP_011002952.1 or WP_011002953.1 or WP_011003839.1

56. D-alanine transport in via proton symport (periplasm)
   D-Alanine [periplasm] + H+ [periplasm] → D-Alanine [cytosol] + H+ [cytosol]

57. D-lactate transport via proton symport (periplasm)
   H+ [periplasm] + D-Lactate [periplasm] ⇌ H+ [cytosol] + D-Lactate [cytosol]
   Genes: WP_011000933.1

58. Deoxy D ribose transport via proton symport periplasm
   H+ [periplasm] + Deoxyribose [periplasm] ⇌ H+ [cytosol] + Deoxyribose [cytosol]

59. Ethanesulfonate transport via ABC system (periplasm)
   ATP [cytosol] + H2O [cytosol] + Ethanesulfonate [periplasm] → ADP [cytosol] + Ethanesulfonate [cytosol] + H+ [cytosol] + Phosphate [cytosol]
   Genes: WP_011001287.1 or WP_011001290.1 or (WP_011001287.1 and WP_011001290.1) or (WP_011004754.1 and WP_011004755.1) or (WP_011001287.1 and WP_011001289.1 and WP_011001290.1) or (WP_011001289.1 and WP_011001290.1 and WP_011004633.1)

60. Ethanol reversible transport via diffusion (periplasm)
   Ethanol [periplasm] ⇌ Ethanol [cytosol]
   Genes: none (spontaneous)

61. Iron (III) transport via ABC system (GTP) (periplasm)
   GTP [cytosol] + H2O [cytosol] + Fe3+ [periplasm] → Fe3+ [cytosol] + GDP [cytosol] + H+ [cytosol] + Phosphate [cytosol]
   Genes: WP_023470297.1

62. Enterochelin transport (secretion)
   Enterochelin [cytosol] + H+ [periplasm] → H+ [cytosol] + Enterochelin [periplasm]
   Genes: WP_011004464.1

63. Ferulate transport via diffusion   periplasm
   Ferulate [periplasm] ⇌ Ferulate [cytosol]

64. Fructose transport via PEP:Pyr PTS (f6p generating) (periplasm)
   Phosphoenolpyruvate [cytosol] + D-Fructose [periplasm] → D-Fructose 6-phosphate [cytosol] + Pyruvate [cytosol]
   Genes: WP_011000311.1 or (WP_011000311.1 and WP_011000312.1) or (WP_011000311.1 and WP_011000312.1 and WP_016724234.1)

65. D-fructose transport via PEP:Pyr PTS (periplasm)
   Phosphoenolpyruvate [cytosol] + D-Fructose [periplasm] → D-Fructose 1-phosphate [cytosol] + Pyruvate [cytosol]
   Genes: WP_011000311.1 or (WP_011000311.1 and WP_011000312.1)

66. Fumarate transport via proton symport (2 H) (periplasm)
   Fumarate [periplasm] + 2 H+ [periplasm] → Fumarate [cytosol] + 2 H+ [cytosol]
   Genes: WP_011000294.1

67. Sn-glycerol-3-phosphocholine transport via ABC system (periplasm)
   ATP [cytosol] + H2O [cytosol] + Sn-Glycero-3-phosphocholine [periplasm] → ADP [cytosol] + Sn-Glycero-3-phosphocholine [cytosol] + H+ [cytosol] + Phosphate [cytosol]
   Genes: WP_011001213.1 and WP_011001214.1 and WP_011001215.1 and WP_011001216.1

68. Sn-glycerol-3-phosphoethanolamine transport via ABC system (periplasm)
   ATP [cytosol] + H2O [cytosol] + Sn-Glycero-3-phosphoethanolamine [periplasm] → ADP [cytosol] + Sn-Glycero-3-phosphoethanolamine [cytosol] + H+ [cytosol] + Phosphate [cytosol]
   Genes: WP_011001213.1 and WP_011001214.1 and WP_011001215.1 and WP_011001216.1

69. Sn-glycerol-3-phosphoglycerol transport via ABC system (periplasm)
   ATP [cytosol] + H2O [cytosol] + Glycerophosphoglycerol [periplasm] → ADP [cytosol] + Glycerophosphoglycerol [cytosol] + H+ [cytosol] + Phosphate [cytosol]
   Genes: WP_011001213.1 and WP_011001214.1 and WP_011001215.1 and WP_011001216.1

70. Sn-glycerol-3-phosphoethanolamine transport via ABC system (periplasm)
   ATP [cytosol] + H2O [cytosol] + Sn-Glycero-3-phospho-1-inositol [periplasm] → ADP [cytosol] + Sn-Glycero-3-phospho-1-inositol [cytosol] + H+ [cytosol] + Phosphate [cytosol]
   Genes: WP_011001213.1 and WP_011001214.1 and WP_011001215.1 and WP_011001216.1

71. Sn-glycerol-3-phosphoserine transport via ABC system (periplasm)
   ATP [cytosol] + H2O [cytosol] + Glycerophosphoserine [periplasm] → ADP [cytosol] + Glycerophosphoserine [cytosol] + H+ [cytosol] + Phosphate [cytosol]
   Genes: WP_011001213.1 and WP_011001214.1 and WP_011001215.1 and WP_011001216.1

72. D-galactose transport via ABC system (periplasm), EC 3.6.3.17
   ATP [cytosol] + H2O [cytosol] + D-Galactose [periplasm] → ADP [cytosol] + D-Galactose [cytosol] + H+ [cytosol] + Phosphate [cytosol]
   Genes: WP_080511054.1

73. D-galactarte transport via proton symport, reversible (periplasm)
   D-Galactarate [periplasm] + H+ [periplasm] ⇌ D-Galactarate [cytosol] + H+ [cytosol]
   Genes: WP_011004126.1 or WP_011004646.1

74. D-galacturonate transport via proton symport, reversible (periplasm)
   D-Galacturonate [periplasm] + H+ [periplasm] ⇌ D-Galacturonate [cytosol] + H+ [cytosol]
   Genes: WP_011004132.1

75. D-glucose transport via ABC system (periplasm), EC 3.6.3.17
   ATP [cytosol] + H2O [cytosol] + D-Glucose [periplasm] → ADP [cytosol] + D-Glucose [cytosol] + H+ [cytosol] + Phosphate [cytosol]
   Genes: WP_011002940.1 or WP_080511054.1

76. D-gluconate transport via proton symport, reversible (periplasm)
   D-Gluconate [periplasm] + H+ [periplasm] ⇌ D-Gluconate [cytosol] + H+ [cytosol]
   Genes: WP_011004475.1

77. D-glucose transport via PEP:Pyr PTS (periplasm)
   Phosphoenolpyruvate [cytosol] + D-Glucose [periplasm] → D-Glucose 6-phosphate [cytosol] + Pyruvate [cytosol]
   Genes: WP_011000311.1 or (WP_011000311.1 and WP_011000312.1) or (WP_011000311.1 and WP_011000312.1 and WP_016724234.1)

78. D-glucarate transport via proton symport, reversible (periplasm)
   D-Glucarate [periplasm] + H+ [periplasm] ⇌ D-Glucarate [cytosol] + H+ [cytosol]
   Genes: WP_011004126.1 or WP_011004646.1

79. D-glucuronate transport via proton symport, reversible (periplasm)
   D-Glucuronate [periplasm] + H+ [periplasm] ⇌ D-Glucuronate [cytosol] + H+ [cytosol]
   Genes: WP_011004132.1

80. L-glutamine transport via ABC system (periplasm), EC 3.6.3.21
   ATP [cytosol] + H2O [cytosol] + L-Glutamine [periplasm] → ADP [cytosol] + L-Glutamine [cytosol] + H+ [cytosol] + Phosphate [cytosol]
   Genes: (WP_011001975.1 and WP_011003227.1) or (WP_011002037.1 and WP_011003785.1) or (WP_011002037.1 and WP_011003786.1) or (WP_011003288.1 and WP_011003785.1) or (WP_011002037.1 and WP_011003785.1 and WP_011003786.1)

81. L-glutamate transport via ABC system (periplasm), EC 3.6.3.21
   ATP [cytosol] + H2O [cytosol] + L-Glutamate [periplasm] → ADP [cytosol] + L-Glutamate [cytosol] + H+ [cytosol] + Phosphate [cytosol]
   Genes: (WP_011002187.1 and WP_086004969.1) or (WP_011000443.1 and WP_011000444.1 and WP_016724024.1) or (WP_011000443.1 and WP_011000444.1 and WP_011000445.1 and WP_016724024.1) or (WP_011000443.1 and WP_011000445.1 and WP_011004226.1 and WP_016724024.1)

82. L-glutamate transport via proton symport, reversible (periplasm)
   L-Glutamate [periplasm] + H+ [periplasm] ⇌ L-Glutamate [cytosol] + H+ [cytosol]
   Genes: WP_011001894.1

83. Glycine betaine transport via ABC system (periplasm)
   ATP [cytosol] + H2O [cytosol] + Glycine betaine [periplasm] → ADP [cytosol] + Glycine betaine [cytosol] + H+ [cytosol] + Phosphate [cytosol]
   Genes: WP_011001910.1 or WP_011002433.1 or WP_011002861.1

84. Glycine betaine transport via proton symport (periplasm)
   Glycine betaine [periplasm] + H+ [periplasm] → Glycine betaine [cytosol] + H+ [cytosol]
   Genes: WP_011002952.1 or WP_011002953.1 or WP_011003839.1

85. Sn-Glycerol 2-phosphate transport via ABC system (periplasm)
   ATP [cytosol] + H2O [cytosol] + Glycerol 2-phosphate [periplasm] → ADP [cytosol] + Glycerol 2-phosphate [cytosol] + H+ [cytosol] + Phosphate [cytosol]
   Genes: WP_011001213.1 and WP_011001214.1 and WP_011001215.1 and WP_011001216.1

86. Sn-Glycerol 3-phosphate transport via ABC system (periplasm), EC 3.6.3.20
   ATP [cytosol] + H2O [cytosol] + Glycerol 3-phosphate [periplasm] → ADP [cytosol] + Glycerol 3-phosphate [cytosol] + H+ [cytosol] + Phosphate [cytosol]
   Genes: WP_011001213.1 and WP_011001214.1 and WP_011001215.1 and WP_011001216.1

87. D-glycerate transport via proton symport, reversible (periplasm)
   (R)-Glycerate [periplasm] + H+ [periplasm] ⇌ (R)-Glycerate [cytosol] + H+ [cytosol]
   Genes: WP_011004126.1 or WP_011004646.1

88. Glycolate transport via proton symport, reversible (periplasm)
   Glycolate [periplasm] + H+ [periplasm] ⇌ Glycolate [cytosol] + H+ [cytosol]
   Genes: WP_011000933.1

89. Glycerol transport via channel (periplasm)
   Glycerol [cytosol] ⇌ Glycerol [periplasm]
   Genes: none (spontaneous)

90. Guanosine transport in via proton symport (periplasm)
   Guanosine [periplasm] + H+ [periplasm] → Guanosine [cytosol] + H+ [cytosol]

91. H2O transport via diffusion (periplasm)
   H2O [periplasm] ⇌ H2O [cytosol]
   Genes: none (spontaneous)

92. Hydrogen transport diffusion (periplasm)
   H2 [periplasm] ⇌ H2 [cytosol]
   Genes: none (spontaneous)

93. 3-hydroxycinnamic acid transport via proton symport, reversible (periplasm)
   3-hydroxycinnamic acid [periplasm] + H+ [periplasm] ⇌ 3-hydroxycinnamic acid [cytosol] + H+ [cytosol]
   Genes: WP_011004841.1

94. L-histidine transport via ABC system (periplasm), EC 3.6.3.21
   ATP [cytosol] + H2O [cytosol] + L-Histidine [periplasm] → ADP [cytosol] + H+ [cytosol] + L-Histidine [cytosol] + Phosphate [cytosol]
   Genes: WP_011003288.1 or (WP_011001975.1 and WP_011003227.1) or (WP_011002037.1 and WP_011003785.1) or (WP_011002187.1 and WP_086004969.1)

95. H+/K+ gastric/non-gastric P-ATPase and ABC ATPase (periplasm), EC 3.6.3.12
   ATP [cytosol] + H2O [cytosol] + Potassium [periplasm] → ADP [cytosol] + Potassium [cytosol] + Phosphate [cytosol] + H+ [periplasm]
   Genes: WP_011003265.1

96. 3-(3-hydroxyphenyl)propionate transport via proton symport, reversible (periplasm)
   3-(3-hydroxy-phenyl)propionate [periplasm] + H+ [periplasm] ⇌ 3-(3-hydroxy-phenyl)propionate [cytosol] + H+ [cytosol]
   Genes: WP_011004841.1

97. L-isoleucine transport via ABC system (periplasm)
   ATP [cytosol] + H2O [cytosol] + L-Isoleucine [periplasm] → ADP [cytosol] + H+ [cytosol] + L-Isoleucine [cytosol] + Phosphate [cytosol]
   Genes: (WP_011002187.1 and WP_086004969.1) or (WP_011001692.1 and WP_011002357.1 and WP_011004838.1) or (WP_011001692.1 and WP_011003335.1 and WP_011003337.1) or (WP_011001692.1 and WP_011003337.1 and WP_011004838.1) or (WP_011001689.1 and WP_011001692.1 and WP_011003337.1 and WP_011004838.1) or (WP_011001692.1 and WP_011002359.1 and WP_011003337.1 and WP_011004838.1) or (WP_011001692.1 and WP_011003335.1 and WP_011003337.1 and WP_011004838.1) or (WP_011001692.1 and WP_011002357.1 and WP_011002358.1 and WP_011002359.1 and WP_011003184.1) or (WP_011001692.1 and WP_011002357.1 and WP_011002358.1 and WP_011002359.1 and WP_011004838.1) or (WP_011002357.1 and WP_011002358.1 and WP_011002359.1 and WP_016724145.1 and WP_021155331.1) or (WP_011002357.1 and WP_011003212.1 and WP_011003336.1 and WP_011004003.1 and WP_011004005.1)

98. Isethionate transport via ABC system (periplasm)
   ATP [cytosol] + H2O [cytosol] + Isethionic acid [periplasm] → ADP [cytosol] + H+ [cytosol] + Isethionic acid [cytosol] + Phosphate [cytosol]
   Genes: WP_011001287.1 or WP_011001290.1 or WP_011003253.1 or (WP_011001150.1 and WP_011003253.1) or (WP_011001287.1 and WP_011001290.1) or (WP_011004754.1 and WP_011004755.1) or (WP_011001287.1 and WP_011001289.1 and WP_011001290.1) or (WP_011001289.1 and WP_011001290.1 and WP_011004633.1)

99. KDO(2)-lipid IV A transport via ABC system (periplasm)
   ATP [cytosol] + H2O [cytosol] + KDO(2)-lipid IV(A) [cytosol] → ADP [cytosol] + H+ [cytosol] + Phosphate [cytosol] + KDO(2)-lipid IV(A) [periplasm]
   Genes: WP_011001747.1 or WP_011002128.1

100. Lactose transport via proton aniport (periplasm)
   Lactose [cytosol] + H+ [periplasm] → H+ [cytosol] + Lactose [periplasm]
   Genes: WP_011000174.1 or WP_011001103.1

101. L-cysteate transport via ABC system (periplasm)
   ATP [cytosol] + H2O [cytosol] + L-Cysteate [periplasm] → ADP [cytosol] + H+ [cytosol] + Phosphate [cytosol] + L-Cysteate [cytosol]
   Genes: WP_011004754.1 and WP_011004755.1

102. L-leucine transport via ABC system (periplasm)
   ATP [cytosol] + H2O [cytosol] + L-Leucine [periplasm] → ADP [cytosol] + H+ [cytosol] + L-Leucine [cytosol] + Phosphate [cytosol]
   Genes: (WP_011001975.1 and WP_011003227.1) or (WP_011002187.1 and WP_086004969.1) or (WP_011001692.1 and WP_011002357.1 and WP_011004838.1) or (WP_011001692.1 and WP_011003335.1 and WP_011003337.1) or (WP_011001692.1 and WP_011003337.1 and WP_011004838.1) or (WP_011001692.1 and WP_011003337.1 and WP_016724145.1) or (WP_011001689.1 and WP_011001692.1 and WP_011003337.1 and WP_011004838.1) or (WP_011001689.1 and WP_011001692.1 and WP_011003337.1 and WP_016724145.1) or (WP_011001692.1 and WP_011002357.1 and WP_011002358.1 and WP_011002359.1) or (WP_011001692.1 and WP_011002359.1 and WP_011003337.1 and WP_011004838.1) or (WP_011001692.1 and WP_011002359.1 and WP_011003337.1 and WP_016724145.1) or (WP_011001692.1 and WP_011003335.1 and WP_011003337.1 and WP_011004838.1) or (WP_011001692.1 and WP_011003335.1 and WP_011003337.1 and WP_016724145.1) or (WP_011001692.1 and WP_011002357.1 and WP_011002358.1 and WP_011002359.1 and WP_011003184.1) or (WP_011001692.1 and WP_011002357.1 and WP_011002358.1 and WP_011002359.1 and WP_011004838.1) or (WP_011002357.1 and WP_011002358.1 and WP_011002359.1 and WP_016724145.1 and WP_021155331.1) or (WP_011002357.1 and WP_011003212.1 and WP_011003336.1 and WP_011004003.1 and WP_011004005.1)

103. L-lactate reversible transport via proton symport (periplasm)
   H+ [periplasm] + L-Lactate [periplasm] ⇌ H+ [cytosol] + L-Lactate [cytosol]
   Genes: WP_011000933.1

104. D-Malate transport via proton symport (2 H) (periplasm)
   2 H+ [periplasm] + D-Malate [periplasm] → 2 H+ [cytosol] + D-Malate [cytosol]
   Genes: WP_011000294.1

105. Malate transport via proton symport (2 H) (periplasm)
   2 H+ [periplasm] + L-Malate [periplasm] → 2 H+ [cytosol] + L-Malate [cytosol]
   Genes: WP_011000294.1

106. Maltose transport via ABC system (periplasm), EC 3.6.3.19
   ATP [cytosol] + H2O [cytosol] + Maltose [periplasm] → ADP [cytosol] + H+ [cytosol] + Maltose [cytosol] + Phosphate [cytosol]
   Genes: WP_011002070.1

107. Maltohexaose transport via ABC system (periplasm)
   ATP [cytosol] + H2O [cytosol] + Maltohexaose [periplasm] → ADP [cytosol] + H+ [cytosol] + Maltohexaose [cytosol] + Phosphate [cytosol]
   Genes: WP_011002070.1

108. Maltopentaose transport via ABC system (periplasm)
   ATP [cytosol] + H2O [cytosol] + Maltopentaose [periplasm] → ADP [cytosol] + H+ [cytosol] + Maltopentaose [cytosol] + Phosphate [cytosol]
   Genes: WP_011002070.1

Subsystem: Transport, Inner Membrane